Methylglyoxal Metabolism in an organism or community that the file does not name
Subsystem of 240612_draft_model (AzizBenA/iABA974_SoF1_GEM), a genome-scale metabolic model of an organism or community that the file does not name. It holds 6 reactions and 8 genes.
The model file names no subsystems; reactions are grouped by the subsystem or pathway that their identifiers have in BiGG, VMH, KEGG or MetaCyc, so a group may be only a fragment of its pathway.

1. Aminoacetone:oxygen oxidoreductase(deaminating)(flavin-containing) (AACTOOR), EC 1.4.3.21, 1.4.3.4, 1.4.3.6
   Aminoacetone + H2O + O2 → Hydrogen peroxide + Methylglyoxal + Ammonium  (cytosol)
   Rhea 28186, 28187; KEGG R02529; MetaNetX MNXR95149

2. Aldose reductase (methylglyoxal) (ALR2), EC 1.1.1.-
   H+ + Methylglyoxal + NADPH → Acetol cytosol + NADP+  (cytosol)
   Genes: AAFOLC_06955 or AAFOLC_14345 or AAFOLC_14915 or AAFOLC_20220 or AAFOLC_20985
   Rhea 27986, 27987; KEGG R02528; MetaNetX MNXR95788

3. D-Lactaldehyde:NAD+ 1-oxidoreductase (LALDO2x), EC 1.1.1.78, 1.1.1.79
   H+ + Methylglyoxal + NADH → D-Lactaldehyde + NAD+  (cytosol)
   Genes: AAFOLC_02815
   Rhea 24528, 24529; KEGG R02527; MetaNetX MNXR101008

4. Lactoylglutathione lyase (LGTHL), EC 4.4.1.5
   Reduced glutathione + Methylglyoxal → (R)-S-Lactoylglutathione  (cytosol)
   Genes: AAFOLC_12305
   Rhea 19069, 19070; KEGG R02530; MetaNetX MNXR100355

5. Hydroxyacylglutathione hydrolase (GLYOX), EC 3.1.2.6
   H2O + (R)-S-Lactoylglutathione → Reduced glutathione + H+ + D-Lactate  (cytosol)
   Genes: AAFOLC_01580
   Rhea 25245, 25246; KEGG R01736; MetaNetX MNXR100353

6. Methylglyoxal synthase (MGSA), EC 4.2.3.3
   Dihydroxyacetone phosphate → Methylglyoxal + Phosphate  (cytosol)
   Genes: none (spontaneous)
   Rhea 17937, 17938; KEGG R01016; MetaNetX MNXR101551

Genes: AAFOLC_06955, AAFOLC_14345, AAFOLC_14915, AAFOLC_20220, AAFOLC_20985, AAFOLC_01580, AAFOLC_02815, AAFOLC_12305